One subsystem of GCF_964063395.1_Pediococcus_parvulus_F2-sp2-RGJ_protein_gapfilled_noO2_appliedMedium (Shinzen31/content), a genome-scale metabolic model of an organism or community that the file does not name: 6 reactions and 3 genes.
The model file names no subsystems; reactions are grouped by the subsystem or pathway that their identifiers have in BiGG, VMH, KEGG or MetaCyc, so a group may be only a fragment of its pathway.

- 3-{3-[(2R,3S,4R,5R)-5-(6-amino-9H-purin-9-yl)-3,4-dihydroxytetrahydrofuran-2-yl]propanoyl}benzoate + H2O <-> Adenine + Dehypoxanthine futalosine in the cytosol. 6-amino-6-deoxyfutalosine hydrolase (EC 3.2.2.-, 3.2.2.30), no gene assigned.
- Dehypoxanthine futalosine -> 2 H+ + Cyclic de-hypoxanthine futalosine in the cytosol. R08588 (EC 1.21.-.-), no gene assigned.
- Chorismate <-> Isochorismate in the cytosol. Chorismate hydroxymutase (EC 5.4.4.2, 5.4.99.6), no gene assigned.
- SHCHC -> H2O + Succinylbenzoate in the cytosol. (1R,6R)-6-hydroxy-2-succinylcyclohexa-2,4-diene-1-carboxylate hydrolyase (2-succinylbenzoate-forming) (EC 4.2.1.113), no gene assigned.
- 2-Oxoglutarate + L-Tyrosine <-> p-hydroxyphenylpyruvate + L-Glutamate in the cytosol. L-Tyrosine:2-oxoglutarate aminotransferase (EC 2.6.1.1, 2.6.1.5, 2.6.1.57), encoded by WP_068806728.1 or WP_057783053.1 or WP_367369737.1.
- 1-4-Dihydroxy-2-naphthoate + Farnesylfarnesylgeraniol <-> CO2 + PPi + 2dmmq7 in the cytosol. all-trans-polyprenyl diphosphate:1,4-dihydroxy-2-naphthoate polyprenyltransferase (EC 2.5.1.74), no gene assigned.

Genes: WP_068806728.1, WP_057783053.1, WP_367369737.1

Subsystem: Ubiquinone and other terpenoid-quinone biosynthesis